One subsystem of NT5007 (franciscozorrilla/melanie_screen_GEMs), a genome-scale metabolic model of an organism or community that the file does not name: 14 reactions and 3 genes.
The model file names no subsystems; reactions are grouped by the subsystem or pathway that their identifiers have in BiGG, VMH, KEGG or MetaCyc, so a group may be only a fragment of its pathway.

- D-Arabinose 5-phosphate + H2O + Phosphoenolpyruvate -> 3-Deoxy-D-manno-octulosonate 8-phosphate + Phosphate in the cytosol. 3-deoxy -D-manno-octulosonic -acid 8-phosphate synthase (EC 2.5.1.55), no gene assigned.
- H2O + 3-Deoxy-D-manno-octulosonate 8-phosphate -> 3-Deoxy-D-manno-2-octulosonate + Phosphate in the cytosol. 3-deoxy-manno-octulosonate-8-phosphatase (EC 3.1.3.45), no gene assigned.
- (R)-3-Hydroxytetradecanoyl-[acyl-carrier protein] + UDP-N-acetyl-D-glucosamine <-> Acyl carrier protein + UDP-3-O-(3-hydroxytetradecanoyl)-N-acetylglucosamine in the cytosol. UDP-N-acetylglucosamine acyltransferase (EC 2.3.1.129), no gene assigned.
- H2O + UDP-3-O-(3-hydroxytetradecanoyl)-N-acetylglucosamine -> Acetate + UDP-3-O-(3-hydroxytetradecanoyl)-D-glucosamine in the cytosol. UDP-3-O-acetylglucosamine deacetylase (EC 3.5.1.108), no gene assigned.
- (R)-3-Hydroxytetradecanoyl-[acyl-carrier protein] + UDP-3-O-(3-hydroxytetradecanoyl)-D-glucosamine -> Acyl carrier protein + H+ + UDP-2,3-bis(3-hydroxytetradecanoyl)glucosamine in the cytosol. UDP-3-O-(3-hydroxymyristoyl)glucosamine acyltransferase (EC 2.3.1.191), no gene assigned.
- 2,3-Bis(3-hydroxytetradecanoyl)-beta-D-glucosaminyl 1-phosphate + UDP-2,3-bis(3-hydroxytetradecanoyl)glucosamine -> H+ + Lipid A Disaccharide + UDP in the cytosol. Lipid A disaccaride synthase (EC 2.4.1.182), no gene assigned.
- ATP + Lipid A Disaccharide -> ADP + H+ + 2,3,2'3'-Tetrakis(beta-hydroxymyristoyl)-D-glucosaminyl-1,6-beta-D-glucosamine 1,4'-bisphosphate in the cytosol. Tetraacyldisaccharide 4'kinase (EC 2.7.1.130), no gene assigned.
- CMP-3-deoxy-D-manno-octulosonate + 2,3,2'3'-Tetrakis(beta-hydroxymyristoyl)-D-glucosaminyl-1,6-beta-D-glucosamine 1,4'-bisphosphate -> CMP + H+ + KDO-lipid IV(A) in the cytosol. 3-deoxy-D-manno-octulosonic acid transferase (EC 2.4.99.12), no gene assigned.
- CMP-3-deoxy-D-manno-octulosonate + KDO-lipid IV(A) -> CMP + H+ + KDO(2)-lipid IV(A) in the cytosol. 3-deoxy-D-manno-octulosonic acid transferase (EC 2.4.99.13), no gene assigned.
- Cis-hexadec-9-enoyl-[acyl-carrier protein] (n-C16:1) + KDO(2)-lipid IV(A) -> Acyl carrier protein + KDO(2)-lipid IV(A) with palmitoleoyl in the cytosol. Endotoxin Synthesis (palmitoleoyl ACP), no gene assigned.
- KDO(2)-lipid IV(A) with palmitoleoyl + Myristoyl-ACP (n-C14:0ACP) -> Acyl carrier protein + Cold adapted KDO(2)-lipid (A) in the cytosol. Endotoxin Synthesis (myristoyl transferase), no gene assigned.
- ATP [cytosol] + H2O [cytosol] + Cold adapted KDO(2)-lipid (A) [cytosol] -> ADP [cytosol] + H+ [cytosol] + Phosphate [cytosol] + Cold adapted KDO(2)-lipid (A) [periplasm]. Lipid (cold) A transport via ABC system (periplasm), encoded by NZ_WBOA01000001_1_1022 or NZ_WBOA01000003_1_60.
- ATP [cytosol] + H2O [cytosol] + Cold adapted KDO(2)-lipid (A) [periplasm] -> ADP [cytosol] + H+ [cytosol] + Phosphate [cytosol] + Cold adapted KDO(2)-lipid (A) [extracellular space]. Cold lipid A transport via ABC system (periplasm to extracellular), encoded by NZ_WBOA01000003_1_65.
- H2O + UDP-2,3-bis(3-hydroxytetradecanoyl)glucosamine -> 2 H+ + 2,3-Bis(3-hydroxytetradecanoyl)-beta-D-glucosaminyl 1-phosphate + UMP in the cytosol. UDP-sugar hydrolase (EC 3.6.1.54), no gene assigned.

Genes: NZ_WBOA01000003_1_65, NZ_WBOA01000001_1_1022, NZ_WBOA01000003_1_60

Subsystem: Lipopolysaccharide Biosynthesis / Recycling